Cardiolipin Biosynthesis CL(13:0/i-14:0/i-16:0/21:0) (SMP0272043)

Organism: Mus musculus
Category: Metabolite Pathway / Metabolic

Summary
Cardiolipin (CL) is an important component of the inner mitochondrial membrane where it constitutes about 20% of the total lipid composition. It is essential for the optimal function of numerous enzymes that are involved in mitochondrial energy metabolism (Wikipedia). Cardiolipin biosynthesis occurs mainly in the mitochondria, but there also exists an alternative synthesis route for CDP-diacylglycerol that takes place in the endoplasmic reticulum. This second route may supplement this pathway. All membrane-localized enzymes are coloured dark green in the image. First, dihydroxyacetone phosphate (or glycerone phosphate) from glycolysis is used by the cytosolic enzyme glycerol-3-phosphate dehydrogenase [NAD(+)] to synthesize sn-glycerol 3-phosphate. Second, the mitochondrial outer membrane enzyme glycerol-3-phosphate acyltransferase esterifies an acyl-group to the sn-1 position of sn-glycerol 3-phosphate to form 1-acyl-sn-glycerol 3-phosphate (lysophosphatidic acid or LPA). Third, the enzyme 1-acyl-sn-glycerol-3-phosphate acyltransferase converts LPA into phosphatidic acid (PA or 1,2-diacyl-sn-glycerol 3-phosphate) by esterifying an acyl-group to the sn-2 position of the glycerol backbone. PA is then transferred to the inner mitochondrial membrane to continue cardiolipin synthesis. Fourth, magnesium-dependent phosphatidate cytidylyltransferase catalyzes the conversion of PA into CDP-diacylglycerol. Fifth, CDP-diacylglycerol--glycerol-3-phosphate 3-phosphatidyltransferase synthesizes phosphatidylglycerophosphate (PGP). Sixth, phosphatidylglycerophosphatase and protein-tyrosine phosphatase dephosphorylates PGP to form phosphatidylglycerol (PG). Last, cardiolipin synthase catalyzes the synthesis of cardiolipin by transferring a phosphatidyl group from a second CDP-diacylglycerol to PG. It requires a divalent metal cation cofactor.

References
PMID 3027100, PMID 3755721, PMID 3015943, PMID 1721057, PMID 16682971, PMID 16141072